Histidine metabolism in Nocardia farcinica IFM 10152
Subsystem of 247156.8 (emmamglass/ProbioticsAndWomensHealth), a genome-scale metabolic model of Nocardia farcinica IFM 10152. It holds 19 reactions and 34 genes.
The model file names no subsystems; reactions are grouped by the subsystem or pathway that their identifiers have in BiGG, VMH, KEGG or MetaCyc, so a group may be only a fragment of its pathway.
The model names genes by KEGG entries, such as nfa:NFA_26430. These are probably homologs, not this organism's own genes.

1. N-Methylhistamine:Oxygen Oxidoreductase (Deaminating) (Copper-Containing), EC 1.4.3.4
   3-Methylhistamine + H2O + O2 -> Methylimidazoleacetaldehyde + NH3 + H2O2  (cytosol)
   Genes: nfa:NFA_26430 or nfa:NFA_30780

2. Imidazole acetaldehyde:NAD+ oxidoreductase, EC 1.2.1.3
   Imidazole acetaldehyde + H2O + NAD <-> 4-Imidazoleacetate + NADH + 2 H+  (cytosol)
   Genes: sld:T261_0279 or nfa:NFA_12040 or nfa:NFA_54770 or nfa:NFA_9820 or nfa:NFA_12210 or nfa:NFA_46630 or bme:BMEII0141

3. Phosphoribosyladenosine Triphosphate:Pyrophosphate Phosphoribosyltransferase, EC 2.4.2.17
   ATP + PRPP -> Phosphoribosyl-ATP + PPi + H+  (cytosol)
   Genes: nfa:NFA_31850

4. Phosphoribosyl-Atp Pyrophosphatase, EC 3.6.1.31
   H2O + Phosphoribosyl-ATP -> Phosphoribosyl-AMP + PPi + 2 H+  (cytosol)
   Genes: nfa:NFA_31860

5. 1-(5-phospho-D-ribosyl)-AMP 1,6-hydrolase, EC 3.5.4.19
   H2O + Phosphoribosyl-AMP <-> phosphoribosylformiminoaicar-phosphate  (cytosol)
   Genes: nfa:NFA_18540

6. 1-(5-Phosphoribosyl)-5-[(5-Phosphoribosylamino)Methylideneamino]Imidazole-4-Carboxamide Ketol-Isomerase, EC 5.3.1.16
   phosphoribosylformiminoaicar-phosphate <-> phosphoribulosylformimino-AICAR-phosphate  (cytosol)
   Genes: dau:Daud_1623

7. GLUTAMIDOTRANS-RXN, EC 2.4.2.-, 4.1.3.-, 4.3.2.10
   phosphoribulosylformimino-AICAR-phosphate + L-Glutamine -> L-Glutamate + H+ + D-erythro-imidazol-glycerol-phosphate + AICAR  (cytosol)
   Genes: nfa:NFA_18520 or nfa:NFA_18480

8. N-Formimino-L-glutamate formiminohydrolase, EC 3.5.3.8
   Formamide + L-Glutamate -> N-Formimino-L-glutamate + H2O  (cytosol)
   Genes: nfa:NFA_12350

9. N-Formimino-L-glutamate iminohydrolase, EC 3.5.3.13
   H2O + N-Formimino-L-glutamate <-> N-Formyl-L-glutamate + NH3  (cytosol)
   Genes: mno:Mnod_1040

10. 5-Formiminotetrahydrofolate:L-glutamate N-formiminotransferase, EC 2.1.2.5
   5-Formiminotetrahydrofolate + L-Glutamate <-> Tetrahydrofolate + N-Formimino-L-glutamate  (cytosol)
   Genes: psub:Pelsub_P2340

11. 5-Amino-2-oxopentanoate:2-oxoglutarate aminotransferase, EC 2.6.1.9
   imidazole acetol-phosphate + L-Glutamate <-> L-histidinol-phosphate + 2-Oxoglutarate  (cytosol)
   Genes: nfa:NFA_18460 or nfa:NFA_55200 or nfa:NFA_2290 or nfa:NFA_16320

12. HISTIDPHOS-RXN, EC 3.1.3.15
   H2O + L-histidinol-phosphate -> Phosphate + L-Histidinol  (cytosol)
   Genes: nfa:NFA_44910 or dds:Ddes_1985

13. Histidinol dehydrogenase, EC 1.1.1.23
   L-Histidinol + NAD <-> NADH + H+ + L-Histidinal  (cytosol)
   Genes: nfa:NFA_18450

14. Histidinal dehydrogenase, EC 1.1.1.23
   L-Histidinal + H2O + NAD <-> NADH + 2 H+ + L-Histidine  (cytosol)
   Genes: nfa:NFA_18450

15. L-Histidine Ammonia-Lyase (Urocanate-Forming), EC 4.3.1.3
   L-Histidine -> Urocanate + NH3  (cytosol)
   Genes: nfa:NFA_12280

16. 4,5-Dihydro-4-oxo-5-imidazolepropanoate hydro-lyase, EC 4.2.1.49
   4-Imidazolone-5-propanoate <-> H2O + Urocanate  (cytosol)
   Genes: rsa:RSal33209_1322 or nfa:NFA_12270

17. S-adenosyl-L-methionine:L-histidine Nalpha-methyltransferase, EC 2.1.1.44
   3 S-Adenosyl-L-methionine + L-Histidine <-> Hercynine + 3 S-Adenosyl-homocysteine + 3 H+  (cytosol)
   Genes: nfa:NFA_48840 or scl:sce7073 or alo:CRK56189

18. D-erythro-1-(Imidazol-4-yl)glycerol 3-phosphate hydro-lyase, EC 4.2.1.19
   D-erythro-imidazol-glycerol-phosphate -> H2O + imidazole acetol-phosphate  (cytosol)
   Genes: nfa:NFA_18470

19. 4-imidazolone-5-propanoate amidohydrolase, EC 3.5.2.7
   H2O + 4-Imidazolone-5-propanoate -> N-Formimino-L-glutamate  (cytosol)
   Genes: mfu:LILAB_29860 or nfa:NFA_12340